Path2Models BMID000000140716: Biotin metabolism
Organism: Synechocystis sp. PCC 6803 substr. PCC-N
16 reactions and 13 genes.
The model assigns no subsystems; reactions are grouped by the KEGG pathway of their KEGG reaction, so a group may be only a fragment of its pathway. Arrows are two-way because the pipeline did not curate directions.

- H(+) + AMP + Holo-[carboxylase] <=> biotinyl-5'-AMP + Apo-[carboxylase] in the intracellular. Biotinyl-5'-AMP:apo-[carboxylase] ligase (AMP-forming) (EC 6.3.4.10, 6.3.4.11, 6.3.4.15, 6.3.4.9), encoded by SYNPCCN_0255.
- H(+) + ATP + biotin <=> diphosphate(3-) + biotinyl-5'-AMP in the intracellular. biotin:CoA ligase (AMP-forming) (EC 6.2.1.11, 6.3.4.10, 6.3.4.11, 6.3.4.15, 6.3.4.9), encoded by SYNPCCN_0255.
- diphosphate(3-) + AMP + pimeloyl-CoA(5-) <=> CoA + pimelate(2-) + ATP in the intracellular. 6-Carboxyhyxanoate:CoA ligase (AMP-forming) (EC 6.2.1.14), encoded by MetaCyc_GJOT_2546_MONOMER.
- 2 H(+) + dethiobiotin(1-) + 2 S-adenosyl-L-methionine + 2 e(-) + a sulfur acceptor <=> biotin + 2 5'-deoxyadenosine + 2 L-methionine zwitterion in the intracellular. dethiobiotin:sulfur sulfurtransferase (EC 2.8.1.6), encoded by SYNPCCN_1003.
- 3 H(+) + dethiobiotin(1-) + ADP + phosphate <=> 7,8-diaminononanoate cation + CO(2) + ATP in the intracellular. 7,8-Diaminononanoate:carbon-dioxide cyclo-ligase (EC 6.3.3.3), encoded by SYNPCCN_2641 or MetaCyc_GJOT_2688_MONOMER.
- H(+) + L-alanine zwitterion + pimeloyl-CoA(5-) <=> 8-amino-7-oxononanoic acid zwitterion + CoA + CO(2) in the intracellular. 6-Carboxyhexanoyl-CoA:L-alanine C-carboxyhexanoyltransferase (decarboxylating) (EC 2.3.1.47), encoded by SYNPCCN_2500 or MetaCyc_GJOT_2546_MONOMER.
- 8-amino-7-oxononanoic acid zwitterion + CO(2) + holo-[acyl-carrier protein] <=> Pimelyl-[acyl-carrier protein] + L-alanine zwitterion in the intracellular. RXN-11484.c (EC 2.3.1.47), encoded by SYNPCCN_2500.
- 8-amino-7-oxononanoic acid zwitterion + S-adenosyl-L-methionine <=> 7,8-diaminononanoate cation + S-adenosyl-4-methylthio-2-oxobutanoate in the intracellular. S-Adenosyl-L-methionine:8-amino-7-oxononanoate aminotransferase (EC 2.6.1.62), encoded by MetaCyc_GJOT_591_MONOMER.
- CO(2) + holo-[acyl-carrier protein] + 3-Ketopimeloyl-[acp] methyl ester <=> carboxyacetyl-[acyl-carrier protein] + Glutaryl-[acp] methyl ester in the intracellular. glutaryl-[acp]-methyl-ester:malonyl-[acyl-carrier protein] C-acyltransferase (decarboxylating) (EC 2.3.1.179, 2.3.1.41), encoded by SYNPCCN_0736 or SYNPCCN_1514.
- H(+) + NADPH + Enoylglutaryl-[acp] methyl ester <=> NADP(+) + Glutaryl-[acp] methyl ester in the intracellular. glutaryl-[acp]-methyl-ester:NADP+ oxidoreductase (EC 1.3.1.10), encoded by SYNPCCN_0460.
- H(+) + NADPH + 3-Ketoglutaryl-[acp] methyl ester <=> NADP(+) + 3-Hydroxyglutaryl-[acp] methyl ester in the intracellular. 3-hydroxyglutaryl-[acp]-methyl-ester:NADP+ oxidoreductase (EC 1.1.1.100), encoded by SYNPCCN_1039 or SYNPCCN_2136.
- H2O + Enoylglutaryl-[acp] methyl ester <=> 3-Hydroxyglutaryl-[acp] methyl ester in the intracellular. 3-hydroxyglutaryl-[acp]-methyl-ester hydro-lyase (EC 4.2.1.59), encoded by SYNPCCN_1330.
- H(+) + NADPH + 3-Ketopimeloyl-[acp] methyl ester <=> NADP(+) + 3-Hydroxypimeloyl-[acp] methyl ester in the intracellular. 3-hydroxypimeloyl-[acp]-methyl-ester:NADP+ oxidoreductase (EC 1.1.1.100), encoded by SYNPCCN_1039 or SYNPCCN_2136.
- H2O + Enoylpimeloyl-[acp] methyl ester <=> 3-Hydroxypimeloyl-[acp] methyl ester in the intracellular. 3-hydroxypimeloyl-[acp]-methyl-ester hydro-lyase (EC 4.2.1.59), encoded by SYNPCCN_1330.
- H(+) + NADPH + Enoylpimeloyl-[acp] methyl ester <=> Pimelyl-[acyl-carrier protein] methyl ester + NADP(+) in the intracellular. pimelyl-[acyl-carrier protein]-methyl-ester:NADP+ oxidoreductase (EC 1.3.1.10), encoded by SYNPCCN_0460.
- CO(2) + holo-[acyl-carrier protein] + 3-Ketoglutaryl-[acp] methyl ester <=> carboxyacetyl-[acyl-carrier protein] + Malonyl-[acp] methyl ester in the intracellular. malonyl-[acyl-carrier protein]-methyl-ester:malonyl-[acyl-carrier protein] C-acyltransferase (EC 2.3.1.179, 2.3.1.41), encoded by SYNPCCN_0736 or SYNPCCN_1514.

Genes: SYNPCCN_0255, SYNPCCN_1003, SYNPCCN_2641, MetaCyc_GJOT_2688_MONOMER, SYNPCCN_2500, MetaCyc_GJOT_2546_MONOMER, SYNPCCN_1039, SYNPCCN_2136, SYNPCCN_1330, SYNPCCN_0460, SYNPCCN_0736, SYNPCCN_1514, MetaCyc_GJOT_591_MONOMER